One subsystem of AGORA2 Streptococcus pneumoniae SP18 BS74, a genome-scale metabolic model of Streptococcus pneumoniae SP18 BS74, version 2.01: 9 reactions and 12 genes.

reaction | equation | compartment | EC | gene rule | PMID
tRNA uracil 4-sulfurtransferase | Adenylyl-[ThiS protein] + S-sulfanylcysteine-[IscS protein] + NADPH <-> AMP + HS-[IscS protein] + NADP+ + Thiocarboxy-[ThiS protein] | cytosol | - | 406561.5.1487_15.peg | -
thiazole phosphate synthesis | ATP + L-cysteine + 1-deoxy-D-xylulose 5-phosphate + L-tyrosine -> 4-Hydroxy-benzyl alcohol + 4-Methyl-5-(2-phosphoethyl)-thiazole + L-alanine + AMP + CO2 + H2O + H+ + Diphosphate | cytosol | - | unknown genes and CGSSP18BS74_RS15680 and unknown gene | -
thiamine-phosphate diphosphorylase | 2-Methyl-4-amino-5-hydroxymethylpyrimidine diphosphate + 4-Methyl-5-(2-phosphoethyl)-thiazole + H+ -> Diphosphate + Thiamin monophosphate | cytosol | 2.5.1.3 | CGSSP18BS74_RS13960 or CGSSP18BS74_RS13995 | -
Thiamine-phosphate diphosphorylase | 2-Methyl-4-amino-5-hydroxymethylpyrimidine diphosphate + 4-Methyl-5-[2-(phosphonooxy)ethyl]-1,3-thiazole-2-carboxylate + 2 H+ <-> CO2 + Diphosphate + Thiamin monophosphate | cytosol | - | 406561.5.251_5.peg or 406561.5.258_5.peg | -
Thiamin Pyrophosphokinase (Ec 2.7.6.2) | ATP + Thiamin -> AMP + H+ + Thiamine diphosphate | cytosol | 2.7.6.2 | CGSSP18BS74_RS20940 | -
thiaminase | H2O + Thiamin -> 4-Amino-5-hydroxymethyl-2-methylpyrimidine + 4-Methyl-5-(2-hydroxyethyl)-thiazole + H+ | cytosol | 3.5.99.2 | CGSSP18BS74_RS13980 | -
hydroxymethylpyrimidine kinase (ATP) | 4-Amino-5-hydroxymethyl-2-methylpyrimidine + ATP -> 4-Amino-2-methyl-5-phosphomethylpyrimidine + ADP + H+ | cytosol | 2.7.1.49 | CGSSP18BS74_RS14000 | -
phosphomethylpyrimidine kinase | 4-Amino-2-methyl-5-phosphomethylpyrimidine + ATP -> 2-Methyl-4-amino-5-hydroxymethylpyrimidine diphosphate + ADP | cytosol | 2.7.4.7 | 406561.5.259_18.peg | -
hydroxyethylthiazole kinase | 4-Methyl-5-(2-hydroxyethyl)-thiazole + ATP -> 4-Methyl-5-(2-phosphoethyl)-thiazole + ADP + H+ | cytosol | 2.7.1.50 | CGSSP18BS74_RS13955 or CGSSP18BS74_RS13990 | -

Genes: CGSSP18BS74_RS13955, CGSSP18BS74_RS13990, CGSSP18BS74_RS14000, 406561.5.259_18.peg, 406561.5.1487_15.peg, CGSSP18BS74_RS15680, CGSSP18BS74_RS20940, CGSSP18BS74_RS13980, CGSSP18BS74_RS13960, CGSSP18BS74_RS13995, 406561.5.251_5.peg, 406561.5.258_5.peg

Subsystem: Thiamine metabolism